octanoyl-[acyl-carrier protein] biosynthesis (mitochondria, yeast) in an organism or community that the file does not name
Subsystem of bin_196 (David-Lee86/min-com-choc), a genome-scale metabolic model of an organism or community that the file does not name. It holds 12 reactions and 11 genes.

1. 3-oxoacyl-[acyl-carrier-protein] synthase
   an acetyl-[acp] + a malonyl-[acp] + H+ → a soluble [acyl-carrier protein] + an acetoacetyl-[acp] + CO2  (cytosol)
   Genes: (bin_196_contig130_6834_6971_-) or (bin_196_contig130_3083_3328_-) or (bin_196_contig130_6495_6821_-) or (bin_196_contig130_4150_4323_-) or (bin_196_contig130_6974_7450_-) or (bin_196_contig130_3333_3896_-)

2. acetoacetyl-[acyl-carrier protein] reductase
   an acetoacetyl-[acp] + NADPH + H+ → a (3R)-3-hydroxybutanoyl-[acp] + NADP+  (cytosol)
   Genes: bin_196_contig130_4859_5533_-

3. (3R)-3-hydroxybutanoyl-[acyl-carrier-protein] hydratase
   a (3R)-3-hydroxybutanoyl-[acp] → H2O + a (2E)-but-2-enoyl-[acp]  (cytosol)
   Genes: (bin_196_contig92_3062_3517_-) or (bin_196_contig110_23231_23392_-) or (bin_196_contig110_23409_23618_-)

4. crotonyl-[acyl-carrier protein] reductase (NADP)
   a (2E)-but-2-enoyl-[acp] + NADPH + H+ → a butanoyl-[acp] + NADP+  (cytosol)
   Genes: bin_196_contig83_10406_11194_+

5. 3-oxo-hexanoyl-[acyl-carrier protein] synthase
   a butanoyl-[acp] + a malonyl-[acp] + H+ → a 3-oxohexanoyl-[acp] + CO2 + a soluble [acyl-carrier protein]  (cytosol)
   Genes: (bin_196_contig130_6834_6971_-) or (bin_196_contig130_3083_3328_-) or (bin_196_contig130_6495_6821_-) or (bin_196_contig130_4150_4323_-) or (bin_196_contig130_6974_7450_-) or (bin_196_contig130_3333_3896_-)

6. 3-hydroxyhexanoyl-[acyl-carrier protein] reductase
   a 3-oxohexanoyl-[acp] + NADPH + H+ → a (3R)-3-hydroxyhexanoyl-[acp] + NADP+  (cytosol)
   Genes: bin_196_contig130_4859_5533_-

7. (3R)-3-Hydroxybutanoyl-[acyl-carrier-protein] hydro-lyase
   a (3R)-3-hydroxyhexanoyl-[acp] → a (2E)-hex-2-enoyl-[acp] + H2O  (cytosol)
   Genes: (bin_196_contig92_3062_3517_-) or (bin_196_contig110_23231_23392_-) or (bin_196_contig110_23409_23618_-)

8. trans hex-2-enoyl-[acp] reductase
   a (2E)-hex-2-enoyl-[acp] + NADPH + H+ → a hexanoyl-[acp] + NADP+  (cytosol)
   Genes: bin_196_contig83_10406_11194_+

9. 3-oxo-octanoyl-[acyl-carrier protein] synthase
   a hexanoyl-[acp] + a malonyl-[acp] + H+ → a 3-oxooctanoyl-[acp] + CO2 + a soluble [acyl-carrier protein]  (cytosol)
   Genes: (bin_196_contig130_6834_6971_-) or (bin_196_contig130_3083_3328_-) or (bin_196_contig130_6495_6821_-) or (bin_196_contig130_4150_4323_-) or (bin_196_contig130_6974_7450_-) or (bin_196_contig130_3333_3896_-)

10. 3-oxo-octanoyl-[acyl-carrier protein] reductase
   a 3-oxooctanoyl-[acp] + NADPH + H+ → a (3R)-3-hydroxyoctanoyl-[acp] + NADP+  (cytosol)
   Genes: bin_196_contig130_4859_5533_-

11. (3R)-3-hydroxyoctanoyl-[acyl-carrier protein] hydro-lyase (oct-2-enoyl-[acyl-carrier protein]-forming)
   a (3R)-3-hydroxyoctanoyl-[acp] → a (2E)-oct-2-enoyl-[acp] + H2O  (cytosol)
   Genes: (bin_196_contig92_3062_3517_-) or (bin_196_contig110_23231_23392_-) or (bin_196_contig110_23409_23618_-)

12. trans oct-2-enoyl-[acyl-carrier protein] reductase
   a (2E)-oct-2-enoyl-[acp] + NADPH + H+ → an octanoyl-[acp] + NADP+  (cytosol)
   Genes: bin_196_contig83_10406_11194_+